One subsystem of Path2Models BMID000000140219, a genome-scale metabolic model of Klebsiella pneumoniae subsp. pneumoniae NTUH-K2044: 1 reaction and 1 gene.
The model assigns no subsystems; reactions are grouped by the KEGG pathway of their KEGG reaction, so a group may be only a fragment of its pathway. Arrows are two-way because the pipeline did not curate directions.

- linoleate + 1-acylglycerophosphocholine <-> a 1,2-diacyl-sn-glycero-3-phosphocholine + H2O in the intracellular. Phosphatidylcholine 2-acylhydrolase (EC 3.1.1.4), encoded by KP1_0177. KEGG R07064.

Subsystem: Linoleic acid metabolism